Path2Models BMID000000142444: Xylene degradation
Organism: Alcanivorax dieselolei (strain DSM 16502 / CGMCC 1.3690 / B-5)
1 reaction and 2 genes.
The model assigns no subsystems; reactions are grouped by the KEGG pathway of their KEGG reaction, so a group may be only a fragment of its pathway. Arrows are two-way because the pipeline did not curate directions.

1. 2-Hydroxy-5-methyl-cis,cis-muconate 2-Oxo-5-methyl-cis-muconate isomerase, EC 5.3.2.-
   2-Hydroxy-5-methyl-cis,cis-muconate <-> 5-methyl-2-oxo-3-hexene-1,6-dioate  (intracellular)
   Genes: B5T_01604 or B5T_02782
   KEGG R05389